One subsystem of Mergem of  translated to metanetx (mergem v1.1.0) (natJimenez/eukaryo_methods), a genome-scale metabolic model of an organism or community that the file does not name: 8 reactions and 1 gene.

- phytate + H2O -> D-myo-inositol (1,2,3,4,5)-pentakisphosphate + phosphate in the cytosol. 6-phytase, encoded by gp_EGW__ZERO____ONE____ONE____NINE____ZERO______FOUR____SIX______ONE__.
- D-myo-inositol (1,2,3,4,5)-pentakisphosphate + H2O -> D-myo-inositol (1,2,3,4) tetrakisphosphate + phosphate in the cytosol. myo-inositol-pentakisphosphate phosphohydrolase, encoded by gp_EGW__ZERO____ONE____ONE____NINE____ZERO______FOUR____SIX______ONE__.
- D-myo-inositol (1,2,3,4) tetrakisphosphate + H2O -> D-myo-inositol (1,2,3) trisphosphate + phosphate in the cytosol. myo-inositol-tetrakisphosphate phosphohydrolase, encoded by gp_EGW__ZERO____ONE____ONE____NINE____ZERO______FOUR____SIX______ONE__.
- D-myo-inositol (1,2,3) trisphosphate + H2O -> D-myo-inositol (1,2) bisphosphate + phosphate in the cytosol. myo-inositol-triphosphate phosphohydrolase, encoded by gp_EGW__ZERO____ONE____ONE____NINE____ZERO______FOUR____SIX______ONE__.
- D-myo-inositol (1,2) bisphosphate + H2O -> 1D-myo-inositol 2-monophosphate + phosphate in the cytosol. myo-inositol-biphosphate phosphohydrolase, encoded by gp_EGW__ZERO____ONE____ONE____NINE____ZERO______FOUR____SIX______ONE__.
- D-myo-inositol (1,2,3,4) tetrakisphosphate + H2O -> D-myo-inositol (2,3,4) trisphosphate + phosphate in the cytosol. myo-inositol-(1,2,3,4) tetrakisphosphate phosphohydrolase, encoded by gp_EGW__ZERO____ONE____ONE____NINE____ZERO______FOUR____SIX______ONE__.
- D-myo-inositol (2,3,4) trisphosphate + H2O -> D-myo-inositol (2,4) bisphosphate + phosphate in the cytosol. myo-inositol-(2,3,4) triphosphate phosphohydrolase, encoded by gp_EGW__ZERO____ONE____ONE____NINE____ZERO______FOUR____SIX______ONE__.
- D-myo-inositol (2,4) bisphosphate + H2O -> 1D-myo-inositol 2-monophosphate + phosphate in the cytosol. myo-inositol-(2,4) biphosphate phosphohydrolase, encoded by gp_EGW__ZERO____ONE____ONE____NINE____ZERO______FOUR____SIX______ONE__.

Subsystem: phytate degradation II